AGORA2 Escherichia coli ED1a: Steroid metabolism
Organism: Escherichia coli ED1a
3 reactions and 5 genes.

1. 3alpha,7alpha,24-trihydroxy-5beta-cholestanoyl-CoA oxidoreductase (NAD) (CE5166OR)
   25(S)-trihydroxycoprostanoyl-CoA + NAD+ <=> 3a,7a-Dihydroxy-5b-24-oxocholestanoyl-CoA + H+ + NADH  (cytosol)
   Genes: ECED1_RS14220 or ECED1_RS22925

2. 11-Deoxycorticosterone ketol-isomerase (DOCTNKI)
   11-deoxycorticosterone <=> 20-Hydroxy-3-oxopregn-4-en-21-al  (cytosol)
   Genes: WP_000724161.1 or ECED1_RS16465

3. Steryl-Sulfatase (STS1), EC 3.1.6.2
   3beta-hydroxyandrost-5-en-17-one 3-sulfate(1-) + H2O => 3beta-hydroxyandrost-5-en-17-one + H+ + sulfate  (cytosol)
   Genes: ECED1_RS22015